One subsystem of 2702.108 (emmamglass/bacterialvaginosis_interactions), a genome-scale metabolic model of Gardnerella vaginalis: 3 reactions and 2 genes.
The model file names no subsystems; reactions are grouped by the subsystem or pathway that their identifiers have in BiGG, VMH, KEGG or MetaCyc, so a group may be only a fragment of its pathway.
Gene identifiers with a prefix, such as gva:HMPREF0424_0214, appear to be sequence matches in KEGG and can belong to other species.

- Pyridoxol + NADP ⇌ Pyridoxal + NADPH + H+ in the cytosol. PYRIDOXINE-4-DEHYDROGENASE-RXN (EC 1.1.1.65), encoded by gva:HMPREF0424_0214.
- ATP + Pyridoxal ⇌ ADP + Pyridoxal phosphate + H+ in the cytosol. ATP:pyridoxal 5'-phosphotransferase (EC 2.7.1.35), no gene assigned.
- 4-(Phosphonooxy)-threonine + H2O → 4-Hydroxy-L-threonine + Phosphate in the cytosol. O-Phospho-4-hydroxy-L-threonine phospho-lyase (adding water) (EC 4.2.3.1), encoded by gva:HMPREF0424_1019.

Subsystem: Vitamin B6 metabolism